# Phosphatidylcholine Biosynthesis PC(22:4(7Z,10Z,13Z,16Z)/22:6(4Z,7Z,10Z,13Z,16Z,19Z)) (SMP0080847, PW081863)

Organism: Bos taurus
Category: Metabolite Pathway / Metabolic
Propagated by homology from SMP0014908

## Description
Phosphatidylcholines (PC) are a class of phospholipids that incorporate a phosphocholine headgroup into a diacylglycerol backbone. They are the most abundant phospholipid in eukaryotic cell membranes and has both structural and signalling roles. In eukaryotes, there exist two phosphatidylcholine biosynthesis pathways: the Kennedy pathway and the methylation pathway. The Kennedy pathway begins with the direct phosphorylation of free choline into phosphocholine followed by conversion into CDP-choline and subsequently phosphatidylcholine. It is the major synthesis route in animals. The methylation pathway involves the 3 successive methylations of phosphatidylethanolamine to form phosphatidylcholine. The first reaction of the Kennedy pathway involves the cytosol-localized enzyme choline/ethanolamine kinase catalyzing the conversion of choline into phosphocholine. Second, choline-phosphate cytidylyltransferase, localized to the endoplasmic reticulum membrane, catalyzes the conversion of phosphocholine to CDP-choline. Last, choline/ethanolaminephosphotransferase catalyzes phosphatidylcholine biosynthesis from CDP-choline. It requires either magnesium or manganese ions as cofactors. A parallel Kennedy pathway forms phosphatidylethanolamine from ethanolamine - the only difference being a different enzyme, ethanolamine-phosphate cytidylyltransferase, catalyzing the second step. Phosphatidylethanolamine is also synthesized from phosphatidylserine in the mitochondrial membrane by phosphatidylserine decarboxylase. Phosphatidylethanolamine funnels into the methylation pathway in which phosphatidylethanolamine N-methyltransferase (PEMT) then catalyzes three sequential N-methylation steps to convert phosphatidylethanolamine to phosphatidylcholine. PEMT uses S-adenosyl-L-methionine as a methyl donor.

## Reactions
1. PS(22:4(7Z,10Z,13Z,16Z)/22:6(4Z,7Z,10Z,13Z,16Z,19Z)) => PE(22:4(7Z,10Z,13Z,16Z)/22:6(4Z,7Z,10Z,13Z,16Z,19Z)) + Carbon dioxide; catalyst: Phosphatidylserine decarboxylase proenzyme, mitochondrial (PISD)
2. Transport: PE(22:4(7Z,10Z,13Z,16Z)/22:6(4Z,7Z,10Z,13Z,16Z,19Z)) [Mitochondrial Inner Membrane] => PE(22:4(7Z,10Z,13Z,16Z)/22:6(4Z,7Z,10Z,13Z,16Z,19Z)) [Mitochondrial membrane]
3. Transport: PE(22:4(7Z,10Z,13Z,16Z)/22:6(4Z,7Z,10Z,13Z,16Z,19Z)) [Endoplasmic Reticulum Membrane] => PE(22:4(7Z,10Z,13Z,16Z)/22:6(4Z,7Z,10Z,13Z,16Z,19Z)) [Mitochondrial membrane]
4. PE(22:4(7Z,10Z,13Z,16Z)/22:6(4Z,7Z,10Z,13Z,16Z,19Z)) + S-Adenosylmethionine => S-Adenosylhomocysteine + PE-NMe(22:4(7Z,10Z,13Z,16Z)/22:6(4Z,7Z,10Z,13Z,16Z,19Z)); catalyst: Phosphatidylethanolamine N-methyltransferase (PEMT)
5. PE-NMe(22:4(7Z,10Z,13Z,16Z)/22:6(4Z,7Z,10Z,13Z,16Z,19Z)) + S-Adenosylmethionine => S-Adenosylhomocysteine + PE-NMe2(22:4(7Z,10Z,13Z,16Z)/22:6(4Z,7Z,10Z,13Z,16Z,19Z)); catalyst: Phosphatidylethanolamine N-methyltransferase (PEMT); EC 2.1.1.71
6. PE-NMe2(22:4(7Z,10Z,13Z,16Z)/22:6(4Z,7Z,10Z,13Z,16Z,19Z)) + S-Adenosylmethionine => PC(22:4(7Z,10Z,13Z,16Z)/22:6(4Z,7Z,10Z,13Z,16Z,19Z)) + S-Adenosylhomocysteine; catalyst: Phosphatidylethanolamine N-methyltransferase (PEMT); EC 2.1.1.71
7. Transport: PC(22:4(7Z,10Z,13Z,16Z)/22:6(4Z,7Z,10Z,13Z,16Z,19Z)) [Endoplasmic Reticulum Membrane] => PC(22:4(7Z,10Z,13Z,16Z)/22:6(4Z,7Z,10Z,13Z,16Z,19Z)) [Mitochondrial membrane]
8. Ethanolamine + Adenosine triphosphate => Adenosine diphosphate + Hydrogen Ion + O-Phosphoethanolamine; catalyst: Choline kinase alpha (CHKA); EC 2.7.1.82
9. Cytidine triphosphate + O-Phosphoethanolamine => CDP-Ethanolamine + Pyrophosphate; catalyst: Ethanolamine-phosphate cytidylyltransferase (PCYT2); EC 2.7.7.14
10. CDP-Ethanolamine + DG(22:4(7Z,10Z,13Z,16Z)/22:6(4Z,7Z,10Z,13Z,16Z,19Z)/0:0) => Cytidine monophosphate + PE(22:4(7Z,10Z,13Z,16Z)/22:6(4Z,7Z,10Z,13Z,16Z,19Z)); catalyst: Ethanolaminephosphotransferase 1 (SELENOI)
11. Choline + Adenosine triphosphate => Adenosine diphosphate + Phosphorylcholine; catalyst: Choline kinase alpha (CHKA)
12. Cytidine triphosphate + Phosphorylcholine => CDP-Choline + Pyrophosphate; catalyst: Ethanolamine-phosphate cytidylyltransferase (PCYT2); EC 2.7.7.15
13. DG(22:4(7Z,10Z,13Z,16Z)/22:6(4Z,7Z,10Z,13Z,16Z,19Z)/0:0) + CDP-Choline => Cytidine monophosphate + PC(22:4(7Z,10Z,13Z,16Z)/22:6(4Z,7Z,10Z,13Z,16Z,19Z)) + Hydrogen Ion; catalyst: Ethanolaminephosphotransferase 1 (SELENOI)

## Proteins
Phosphatidylethanolamine N-methyltransferase (PEMT, Q7YRH6); Phosphatidylserine decarboxylase proenzyme, mitochondrial (PISD, Q58DH2); Ethanolamine-phosphate cytidylyltransferase (PCYT2, Q5EA75); Choline kinase alpha (CHKA, F1MI39); Ethanolaminephosphotransferase 1 (SELENOI, Q17QM4)

## Metabolites
Adenosine diphosphate; Adenosine triphosphate; CDP-Choline; CDP-Ethanolamine; Carbon dioxide; Choline; Cytidine monophosphate; Cytidine triphosphate; DG(22:4(7Z,10Z,13Z,16Z)/22:6(4Z,7Z,10Z,13Z,16Z,19Z)/0:0); Ethanolamine; Hydrogen Ion; O-Phosphoethanolamine; PC(22:4(7Z,10Z,13Z,16Z)/22:6(4Z,7Z,10Z,13Z,16Z,19Z)); PE(22:4(7Z,10Z,13Z,16Z)/22:6(4Z,7Z,10Z,13Z,16Z,19Z)); PE-NMe(22:4(7Z,10Z,13Z,16Z)/22:6(4Z,7Z,10Z,13Z,16Z,19Z)); PE-NMe2(22:4(7Z,10Z,13Z,16Z)/22:6(4Z,7Z,10Z,13Z,16Z,19Z)); PS(22:4(7Z,10Z,13Z,16Z)/22:6(4Z,7Z,10Z,13Z,16Z,19Z)); Phosphorylcholine; Pyrophosphate; S-Adenosylhomocysteine; S-Adenosylmethionine

## References
PMID 16305752, PMID 19393038, PMID 6859873